Path2Models BMID000000142494: Tryptophan metabolism
Organism: Neisseria meningitidis serogroup B (strain M01-240355)
2 reactions and 2 genes.
The model assigns no subsystems; reactions are grouped by the KEGG pathway of their KEGG reaction, so a group may be only a fragment of its pathway. Arrows are two-way because the pipeline did not curate directions.

1. R02670 (MNXR46091_i), EC 1.11.1.21, 1.11.1.6
   2 H(+) + 2 hydrogen peroxide + 2 superoxide + Cinnavalininate <-> 2 3-hydroxyanthranilate + 4 dioxygen  (intracellular)
   Genes: NMBM01240355_0222

2. 2-oxoadipate dehydrogenase complex (MNXR103_i), EC 1.2.1.52, 1.2.4.2, 1.8.1.4, 2.3.1.61
   CoA + 2-oxoadipate(2-) + NAD(+) <-> NADH(2-) + CO(2) + glutaryl-CoA(5-)  (intracellular)
   Genes: NMBM01240355_0952

Genes: NMBM01240355_0222, NMBM01240355_0952